A KEGG organism pathway
Organism: Candidatus Brocadia sp. Ega_18-Q3-R5-49_MAXAC.112v2 (Prokaryotes > Bacteria > Planctomycetota > Brocadia)
Projected from a reference pathway through KEGG orthologs, so not all of it need apply to this organism.

[Reaction sequence 1]
1. Nitrate => Nitrite. Nitrite + Acceptor + H2O <=> Nitrate + Reduced acceptor (R00798, EC 1.7.99.-). Catalysed by nitrate reductase / nitrite oxidoreductase, alpha subunit: IPI25_03300, IPI25_13900; nitrate reductase / nitrite oxidoreductase, beta subunit: IPI25_03295, IPI25_11625. Alternatively: Nitrate + Hydroquinone <=> Nitrite + Quinone + H2O (R09497, EC 1.7.5.1). Catalysed by nitrate reductase / nitrite oxidoreductase, alpha subunit: IPI25_03300, IPI25_13900; nitrate reductase / nitrite oxidoreductase, beta subunit: IPI25_03295, IPI25_11625.
2. Nitrite => Ammonia. Ammonia + 2 H2O + 6 Ferricytochrome c <=> Nitrite + 6 Ferrocytochrome c + 6 H+ (R05712, EC 1.7.2.2). Catalysed by nitrite reductase (cytochrome c-552): IPI25_01405; cytochrome c nitrite reductase small subunit: nrfH (IPI25_01400).

[Further reactions]
- Hydroxylamine => Nitrite. Hydroxylamine + H2O + 4 Ferricytochrome c <=> Nitrite + 4 Ferrocytochrome c + 5 H+ (R10164, EC 1.7.2.6). Catalysed by hydroxylamine dehydrogenase: IPI25_04955, IPI25_06490, IPI25_07420, IPI25_09825, IPI25_11795, IPI25_13695.
- Nitric oxide + Ammonia => Hydrazine. Nitric oxide + Ammonia + 3 Ferrocytochrome c <=> Hydrazine + H2O + 3 Ferricytochrome c (R09799, EC 1.7.2.7). Catalysed by hydrazine synthase subunit: IPI25_02780, IPI25_10120; hydrazine synthase subunit: IPI25_02805, IPI25_02810, IPI25_10105.

[Other genes on the map]
- IPI25_10085: hydrazine oxidoreductase HzoA [K20935; EC 1.7.2.8]

The pathway described above: Nitrogen cycle - Candidatus Brocadia sp. Ega_18-Q3-R5-49_MAXAC.112v2
KEGG pathway broc01310
Class: Pathway map
